Pentose phosphate pathway in Enterococcus faecalis B3119
Subsystem of AGORA2 Enterococcus faecalis B3119, a genome-scale metabolic model of Enterococcus faecalis B3119, version 2.01. It holds 20 reactions and 16 genes.

1. Deoxyribokinase (DRBK), EC 2.7.1.15
   ATP + 2-deoxy-D-ribose -> 2-deoxy-D-ribose 5-phosphate(2-) + ADP + H+  (cytosol)
   Genes: SOW_RS17475
   Rhea 30874; KEGG R02750; MetaNetX MNXR97781

2. 2-Deoxy-D-ribose-5-phosphate acetaldehyde-lyase (DRPAr), EC 4.1.2.4
   2-deoxy-D-ribose 5-phosphate(2-) <-> Acetaldehyde + Glyceraldehyde 3-phosphate  (cytosol)
   Genes: SOW_RS04835
   MetaNetX MNXR50871

3. Transketolase (TKT1), EC 2.2.1.1
   alpha-D-Ribose 5-phosphate + D-xylulose 5-phosphate(2-) <-> Glyceraldehyde 3-phosphate + Sedoheptulose 7-phosphate  (cytosol)
   Genes: 1157395.3.1603_42.peg
   MetaNetX MNXR104868

4. Transketolase (TKT2), EC 2.2.1.1
   D-Erythrose 4-phosphate + D-xylulose 5-phosphate(2-) <-> D-Fructose 6-phosphate + Glyceraldehyde 3-phosphate  (cytosol)
   Genes: 1157395.3.1603_42.peg
   KEGG R01830; MetaNetX MNXR104869

5. ATPSedoheptulose 7-phosphate 1-phosphotransferase (PFK_3), EC 2.7.1.11
   ATP + Sedoheptulose 7-phosphate -> ADP + H+ + Sedoheptulose 1,7-bisphosphate  (cytosol)
   Genes: SOW_RS08320
   MetaNetX MNXR4174

6. Sedoheptulose 1,7-bisphosphate D-glyceraldehyde-3-phosphate-lyase (FBA3), EC 4.1.2.13
   Sedoheptulose 1,7-bisphosphate <-> Dihydroxyacetone phosphate + D-Erythrose 4-phosphate  (cytosol)
   Genes: SOW_RS08995
   MetaNetX MNXR2186

7. 2-Deoxy-D-Ribose 1-Phosphate 1, 5-Phosphomutase Ec:5.4.2.7 (r0570)
   2-Deoxy-D-ribose 1-phosphate <-> 2-deoxy-D-ribose 5-phosphate(2-)  (cytosol)
   Genes: SOW_RS04875
   MetaNetX MNXR4396

8. glucose 6-phosphate dehydrogenase (G6PDH2)
   D-Glucose 6-phosphate + NADP+ -> 6-phospho-D-glucono-1,5-lactone + H+ + NADPH  (cytosol)
   Genes: SOW_RS08115

9. 6-Phosphogluconolactonase (PGL), EC 3.1.1.31
   6-phospho-D-glucono-1,5-lactone + H2O -> 6-Phospho-D-gluconate + H+  (cytosol)
   Genes: 1157395.3.1923_32.peg
   Rhea 12559; KEGG R02035; MetaNetX MNXR102539

10. 6-phosphogluconate dehydratase (EDD), EC 4.2.1.12
   6-Phospho-D-gluconate -> 2-Dehydro-3-deoxy-D-gluconate 6-phosphate + H2O  (cytosol)
   MetaNetX MNXR1874

11. 2-dehydro-3-deoxy-phosphogluconate aldolase (EDA), EC 4.1.2.14
   2-Dehydro-3-deoxy-D-gluconate 6-phosphate -> Glyceraldehyde 3-phosphate + Pyruvate  (cytosol)

12. Phosphogluconate Dehydrogenase (GND), EC 1.1.1.351, 1.1.1.44
   6-Phospho-D-gluconate + NADP+ -> CO2 + NADPH + D-ribulose 5-phosphate(2-)  (cytosol)
   Genes: 1157395.3.1092_18.peg or 1157395.3.3042_18.peg
   Rhea 10119; KEGG R01528; MetaNetX MNXR100389

13. Ribulose 5-Phosphate 3-Epimerase (RPE), EC 5.1.3.1
   D-ribulose 5-phosphate(2-) <-> D-xylulose 5-phosphate(2-)  (cytosol)
   Genes: SOW_RS18225
   KEGG R01529; MetaNetX MNXR104083

14. Ribose-5-Phosphate Isomerase (RPI), EC 5.3.1.6
   alpha-D-Ribose 5-phosphate <-> D-ribulose 5-phosphate(2-)  (cytosol)
   Genes: SOW_RS04925
   MetaNetX MNXR104084

15. Glucose dehydrogenase (ubiquinone-8 as acceptor) (GLCDe)
   D-glucose [extracellular space] + H2O [extracellular space] + Ubiquinone-8 [cytosol] -> D-gluconate [extracellular space] + H+ [extracellular space] + Ubiquinol-8 [cytosol]
   MetaNetX MNXR94190

16. gluconokinase (GNK), EC 2.7.1.12
   ATP + D-gluconate -> 6-Phospho-D-gluconate + ADP + H+  (cytosol)
   Genes: SOW_RS18745
   Rhea 19436; KEGG R01737; MetaNetX MNXR100390

17. Phosphopentomutase (PPM), EC 5.4.2.-, 5.4.2.2, 5.4.2.7
   alpha-D-Ribose 1-phosphate <-> alpha-D-Ribose 5-phosphate  (cytosol)
   Genes: SOW_RS04875
   MetaNetX MNXR103115

18. Phosphoribosylpyrophosphate Synthetase (PRPPS), EC 2.7.6.1
   ATP + alpha-D-Ribose 5-phosphate <-> AMP + H+ + 5-Phospho-alpha-D-ribose 1-diphosphate  (cytosol)
   Genes: SOW_RS18420 or SOW_RS13320
   MetaNetX MNXR103215

19. Ribokinase (RBK), EC 2.7.1.15
   ATP + D-ribose -> ADP + H+ + alpha-D-Ribose 5-phosphate  (cytosol)
   Genes: SOW_RS17475
   MetaNetX MNXR103431

20. Xylulokinase (XYLK), EC 2.7.1.17
   ATP + D-xylulose -> ADP + H+ + D-xylulose 5-phosphate(2-)  (cytosol)
   Genes: SOW_RS05980
   KEGG R01639; MetaNetX MNXR105255

Genes: SOW_RS17475, SOW_RS04835, SOW_RS08995, SOW_RS08115, 1157395.3.1092_18.peg, 1157395.3.3042_18.peg, SOW_RS18745, SOW_RS08320, 1157395.3.1923_32.peg, SOW_RS04875, SOW_RS18420, SOW_RS13320, SOW_RS18225, SOW_RS04925, 1157395.3.1603_42.peg, SOW_RS05980